Achromobacter xylosoxidans GCA_900009125.1 (cristalzucsd/Achromobacter_xylosoxidans): Transport, Outer Membrane
Organism: Achromobacter xylosoxidans
30 reactions and 14 genes.
The model file names no subsystems; reactions are grouped by the subsystem or pathway that their identifiers have in BiGG, VMH, KEGG or MetaCyc, so a group may be only a fragment of its pathway.

- Inosine [extracellular] ⇌ Inosine [periplasm]. Inosine transport via diffusion (extracellular to periplasm), encoded by G_CUR78874__46__1. MetaNetX MNXR100849.
- Dodecanoate (n-C12:0) [extracellular] → Dodecanoate (n-C12:0) [periplasm]. Fatty acid (dodecanoate) transport via facilitated irreversible diffusion (extracellular to periplasm), encoded by G_CUR78370__46__1. MetaNetX MNXR97211.
- Tetradecanoate (n-C14:0) [extracellular] → Tetradecanoate (n-C14:0) [periplasm]. Tetradecanoate transport via facilitated irreversible diffusion (extracellular to periplasm), encoded by G_CUR78370__46__1. MetaNetX MNXR99092.
- Hexadecanoate (n-C16:0) [extracellular] → Hexadecanoate (n-C16:0) [periplasm]. Hexadecanoate transport via facilitated irreversible diffusion (extracellular to periplasm), encoded by G_CUR78370__46__1. Rhea 45257, 45256; MetaNetX MNXR99101.
- Octadecanoate (n-C18:0) [extracellular] → Octadecanoate (n-C18:0) [periplasm]. Octadecanoate transport via facilitated irreversible diffusion (extracellular to periplasm), encoded by G_CUR78370__46__1. Rhea 39807, 39808; MetaNetX MNXR99109.
- Octadecenoate (n-C18:1) [extracellular] → Octadecenoate (n-C18:1) [periplasm]. Octadecenoate (n-C18:1) transport via facilitated irreversible diffusion (extracellular to periplasm), encoded by G_CUR78370__46__1. Rhea 33658, 33655; MetaNetX MNXR99110.
- Tetradecenoate (n-C14:1) [extracellular] → Tetradecenoate (n-C14:1) [periplasm]. Tetradecenoate transport via facilitated irreversible diffusion (extracellular to periplasm), encoded by G_CUR78370__46__1. MetaNetX MNXR99096.
- Hexadecenoate (n-C16:1) [extracellular] → Hexadecenoate (n-C16:1) [periplasm]. Hexadecenoate transport via facilitated irreversible diffusion (extracellular to periplasm), encoded by G_CUR78370__46__1. MetaNetX MNXR99102.
- 1-O-methyl-Beta-D-glucuronate [extracellular] ⇌ 1-O-methyl-Beta-D-glucuronate [periplasm]. 1-O-methyl-Beta-D-glucuronate via diffusion (extracellular), no gene assigned.
- D-Glucose [extracellular] ⇌ D-Glucose [periplasm]. Glucose transport via diffusion (extracellular to periplasm), no gene assigned. MetaNetX MNXR100188.
- H+ [periplasm] + Fe(III)dicitrate [extracellular] → H+ [cytoplasm] + Fe(III)dicitrate [periplasm]. Ferric-dicitrate transport via ton system (extracellular), encoded by G_CUR71852__46__1. MetaNetX MNXR99509.
- H+ [periplasm] + Chloramphenicol [periplasm] → H+ [cytoplasm] + Chloramphenicol [extracellular]. Chloramphenicol transport via TolC system, encoded by G_CUR75299__46__1 and G_CUR72109__46__1 and G_CUR75301__46__1. MetaNetX MNXR96809.
- Fusidic acid [periplasm] + H+ [periplasm] → H+ [cytoplasm] + Fusidic acid [extracellular]. Fusidic acid transport via TolC system, encoded by G_CUR75299__46__1 and G_CUR72109__46__1 and G_CUR75301__46__1. MetaNetX MNXR99718.
- H+ [periplasm] + Minocycline [periplasm] → H+ [cytoplasm] + Minocycline [extracellular]. Minocycline transport via TolC system, encoded by G_CUR75299__46__1 and G_CUR72109__46__1 and G_CUR75301__46__1. MetaNetX MNXR101583.
- H+ [periplasm] + Doxorubicin [periplasm] → H+ [cytoplasm] + Doxorubicin [extracellular]. Doxorubicin transport via TolC system, encoded by G_CUR75299__46__1 and G_CUR72109__46__1 and G_CUR75301__46__1. MetaNetX MNXR97761.
- H+ [periplasm] + Tetracycline [periplasm] → H+ [cytoplasm] + Tetracycline [extracellular]. Tetracycline transport via TolC system, encoded by G_CUR75299__46__1 and G_CUR72109__46__1 and G_CUR75301__46__1. MetaNetX MNXR104977.
- Fe-enterobactin [extracellular] + H+ [periplasm] → H+ [cytoplasm] + Fe-enterobactin [periplasm]. Fe-enterobactin transport via ton system (extracellular), encoded by G_CUR77417__46__1 and G_CUR71852__46__1 and G_CUR70803__46__1. MetaNetX MNXR99549.
- Adenosylcobalamin [extracellular] + H+ [periplasm] → H+ [cytoplasm] + Adenosylcobalamin [periplasm]. Adenosylcobalimin transport via ton system (extermal), encoded by G_CUR71852__46__1 and G_CUR70803__46__1. MetaNetX MNXR95472.
- H+ [periplasm] + Cobinamide [extracellular] → H+ [cytoplasm] + Cobinamide [periplasm]. Cobinamide transport via ton system (extermal), encoded by G_CUR71852__46__1 and G_CUR70803__46__1. MetaNetX MNXR96468.
- H+ [periplasm] + Cob(I)alamin [extracellular] → H+ [cytoplasm] + Cob(I)alamin [periplasm]. Cob(1)alamin transport via ton system (extermal), encoded by G_CUR71852__46__1 and G_CUR70803__46__1. MetaNetX MNXR96472.
- H+ [periplasm] + Ferric 2,3-dihydroxybenzoylserine [extracellular] → H+ [cytoplasm] + Ferric 2,3-dihydroxybenzoylserine [periplasm]. Ferric 2,3-dihydroxybenzoylserine transport via ton system (extracellular), encoded by (G_CUR71264__46__1 and G_CUR70803__46__1) or (G_CUR70803__46__1 and G_CUR72206__46__1). MetaNetX MNXR99512.
- H+ [periplasm] + Coprogen [extracellular] → H+ [cytoplasm] + Coprogen [periplasm]. Coprogen transport via ton system (extracellular), encoded by G_CUR71852__46__1 and G_CUR70803__46__1. MetaNetX MNXR96875.
- H+ [extracellular] + Cu+ [cytoplasm] → H+ [cytoplasm] + Cu+ [extracellular]. Copper transport out via proton antiport, encoded by G_CUR72821__46__1 and G_CUR72332__46__1 and G_CUR71292__46__1. MetaNetX MNXR96953.
- H+ [periplasm] + Generic ferrioxamine-Fe-III [extracellular] → H+ [cytoplasm] + Generic ferrioxamine-Fe-III [periplasm]. Ferroxamine transport via ton system (extracellular), encoded by G_CUR71101__46__1 and G_CUR71852__46__1. MetaNetX MNXR143102.
- H+ [periplasm] + Fe(III)hydroxamate [extracellular] → H+ [cytoplasm] + Fe(III)hydroxamate [periplasm]. Fe(III)hydroxamine transport via ton system (extracellular), encoded by G_CUR71101__46__1 and G_CUR71852__46__1 and G_CUR70803__46__1. MetaNetX MNXR99521.
- H+ [periplasm] + Ferrichrome [extracellular] → H+ [cytoplasm] + Ferrichrome [periplasm]. Ferrichrome transport via ton system (extracellular), encoded by G_CUR70803__46__1 and G_CUR71852__46__1 and G_CUR71101__46__1. MetaNetX MNXR99537.
- Rifampin [extracellular] ⇌ Rifampin [periplasm]. Rifampin transport via diffusion (extracellular to periplasm), spontaneous (no gene). Rhea 35234, 35231; MetaNetX MNXR104014.
- H+ [periplasm] + Rifampin [periplasm] → H+ [cytoplasm] + Rifampin [extracellular]. Rifampin transport via TolC system, encoded by G_CUR75299__46__1 and G_CUR72109__46__1 and G_CUR75301__46__1. MetaNetX MNXR104015.
- Novobiocin [extracellular] ⇌ Novobiocin [periplasm]. Novobiocin transport via diffusion (extracellular to periplasm), spontaneous (no gene). Rhea 35178, 35176; MetaNetX MNXR102008.
- Novobiocin [periplasm] + H+ [periplasm] → Novobiocin [extracellular] + H+ [cytoplasm]. Novobiocin transport via TolC system, encoded by G_CUR75299__46__1 and G_CUR72109__46__1 and G_CUR75301__46__1. MetaNetX MNXR102009.

Genes: G_CUR78874__46__1, G_CUR78370__46__1, G_CUR71852__46__1, G_CUR75299__46__1, G_CUR72109__46__1, G_CUR75301__46__1, G_CUR77417__46__1, G_CUR70803__46__1, G_CUR71264__46__1, G_CUR72206__46__1, G_CUR72821__46__1, G_CUR72332__46__1, G_CUR71292__46__1, G_CUR71101__46__1